One subsystem of AalgeraePRA109 (maureencarey/paradigm), a genome-scale metabolic model of an organism or community that the file does not name: 15 reactions and 12 genes.
The model file names no subsystems; reactions are grouped by the subsystem or pathway that their identifiers have in BiGG, VMH, KEGG or MetaCyc, so a group may be only a fragment of its pathway.

- D Arabinose => D-Ribulose in the cytoplasm. L-fucose isomerase (EC 5.3.1.3), encoded by H311_04248-t26_1-p1.
- Glycerol 3-phosphate + NADP+ => Dihydroxyacetone phosphate + H+ + NADPH in the cytoplasm. Glycerol-3-phosphate dehydrogenase (NADP) (EC 1.1.1.94), encoded by H311_02911-t26_1-p1.
- ATP + D-Tagatose 6-phosphate => ADP + H+ + D-Tagatose 1,6-biphosphate in the cytoplasm. Phosphofructokinase (EC 2.7.1.56, 2.7.1.11, 2.7.1.144), encoded by (H311_02787-t26_1-p1 and H311_02787-t26_1-p1) or H311_04043-t26_1-p1.
- ADP + Propanoyl phosphate => ATP + Propionate (n-C3:0) in the cytoplasm. Propionate kinase (EC 2.7.2.15), encoded by H311_02821-t26_1-p1.
- 2,5-diketo-D-gluconate + H+ + NADPH => 2-Dehydro-L-gulonate + NADP+ in the cytoplasm. 2,5-diketo-D-gluconate reductase, encoded by H311_01597-t26_1-p1 or H311_03830-t26_1-p1.
- D-Glyceraldehyde + H+ + NADH => Glycerol + NAD+ in the cytoplasm. Alcohol dehydrogenase (glycerol) (EC 1.1.1.72, 1.1.1.21), encoded by H311_03830-t26_1-p1.
- D-Glucose 1-phosphate => D-Glucose 6-phosphate in the cytoplasm. Phosphoglucomutase (EC 5.4.2.8, 5.4.2.2, 5.4.2.5), encoded by H311_04798-t26_1-p1.
- D-Glucose 6-phosphate + UDPglucose => H+ + Alpha,alpha'-Trehalose 6-phosphate + UDP in the cytoplasm. Alpha,alpha-trehalose-phosphate synthase (UDP-forming) (EC 2.4.1.15), encoded by (H311_02821-t26_1-p1 and H311_02826-t26_1-p1) or H311_02826-t26_1-p1.
- H2O + Alpha,alpha'-Trehalose 6-phosphate => Phosphate + Trehalose in the cytoplasm. Trehalose-phosphatase (EC 3.1.3.12), encoded by (H311_02821-t26_1-p1 and H311_02826-t26_1-p1) or H311_02821-t26_1-p1 or H311_02826-t26_1-p1.
- H2O + Trehalose => 2 D-Glucose in the cytoplasm. Alpha,alpha-trehalase (EC 3.2.1.28), no gene assigned.
- D-Mannose 1-phosphate => D-Mannose 6-phosphate in the cytoplasm. Phosphomannomutase (EC 5.4.2.8), encoded by H311_02445-t26_1-p1 or H311_04346-t26_1-p1 or H311_04606-t26_1-p1.
- D-Mannose 6-phosphate => D-Fructose 6-phosphate in the cytoplasm. Mannose-6-phosphate isomerase (EC 5.3.1.8), encoded by H311_02445-t26_1-p1.
- 2-Deoxy-D-ribose 1-phosphate => 2-Deoxy-D-ribose 5-phosphate in the cytoplasm. Phosphopentomutase 2 (deoxyribose) (EC 5.4.2.7), no gene assigned.
- 2-Deoxy-D-ribose 5-phosphate => Acetaldehyde + Glyceraldehyde 3-phosphate in the cytoplasm. Deoxyribose-phosphate aldolase (EC 4.1.2.4), no gene assigned.
- Allantoate + 2 H2O + 2 H+ => CO2 + 2 Ammonium + (-)-Ureidoglycolate in the cytoplasm. Allantoate amidohydrolase (EC 3.5.3.9), no gene assigned.

Genes: H311_04248-t26_1-p1, H311_02911-t26_1-p1, H311_02445-t26_1-p1, H311_02787-t26_1-p1, H311_04043-t26_1-p1, H311_02821-t26_1-p1, H311_02826-t26_1-p1, H311_01597-t26_1-p1, H311_03830-t26_1-p1, H311_04798-t26_1-p1, H311_04346-t26_1-p1, H311_04606-t26_1-p1

Subsystem: Alternate Carbon Metabolism